# ABC transporters - Rhodopseudomonas palustris BisA53
KEGG pathway rpe02010
Organism: Rhodopseudomonas palustris BisA53 (Prokaryotes > Bacteria > Alphaproteobacteria > Rhodopseudomonas)
The steps and any description are KEGG's general ones. This genome's genes are matched to them by orthology.
Class: Environmental Information Processing > Membrane transport

The ATP-binding cassette (ABC) transporters form one of the largest known protein families, and are widespread in bacteria, archaea, and eukaryotes. They couple ATP hydrolysis to active transport of a wide variety of substrates such as ions, sugars, lipids, sterols, peptides, proteins, and drugs. The structure of a prokaryotic ABC transporter usually consists of three components; typically two integral membrane proteins each having six transmembrane segments, two peripheral proteins that bind and hydrolyze ATP, and a periplasmic (or lipoprotein) substrate-binding protein. Many of the genes for the three components form operons as in fact observed in many bacterial and archaeal genomes. On the other hand, in a typical eukaryotic ABC transporter, the membrane spanning protein and the ATP-binding protein are fused, forming a multi-domain protein with the membrane-spanning domain (MSD) and the nucleotide-binding domain (NBD).

Interactions and regulation (reference wiring, genes placed by orthology)
Sulfate/Thiosulfate is linked to the complex of RPE_1771 [cysA] + RPE_1758 [cysW]/RPE_1770 [cysW] + RPE_1759 [cysU]/RPE_1769 [cysU] + RPE_1760 [cysP] (relation type not given).
Nitrate/Nitrite/Cyanate is linked to the complex of RPE_1263 [nrtC] + RPE_1264 [nrtB]/RPE_4637 [nrtB] + RPE_1265 [nrtA]/RPE_4638 [nrtA] (relation type not given).

Genes
RPE_1760: sulfate ABC transporter, periplasmic sulfate-binding protein [K02048]
RPE_1768: sulfate ABC transporter, periplasmic sulfate-binding protein [K23163]
RPE_1759: sulfate ABC transporter, inner membrane subunit CysT [K02046]
RPE_1769: sulfate ABC transporter, inner membrane subunit CysT [K02046]
RPE_1758: sulfate ABC transporter, inner membrane subunit CysW [K02047]
RPE_1770: sulfate ABC transporter, inner membrane subunit CysW [K02047]
RPE_1771: sulfate ABC transporter, ATPase subunit [K02045; EC 7.3.2.3]
RPE_1265: ABC-type nitrate transport system periplasmic component [K15576]
RPE_4638: ABC-type nitrate transport system periplasmic component [K15576]
RPE_1264: nitrate ABC transporter, inner membrane subunit [K15577]
RPE_4637: nitrate ABC transporter, inner membrane subunit [K15577]
RPE_1263: nitrate ABC transporter, ATPase subunits [K15578; EC 7.3.2.4]

Compounds on the reference map, across all species
Orthophosphate; L-Glutamate; D-Glucose; Heme; Manganese; Glycine; Zinc cation; L-Alanine; L-Lysine; L-Aspartate; Glutathione; Sulfate; L-Arginine; L-Glutamine; L-Serine; Copper; L-Ornithine; L-Phenylalanine; Urea; Nitrite; Sucrose; sn-Glycerol 3-phosphate; D-Fructose; Oligopeptide; Dipeptide; Choline; Glycerol; Biotin; D-Ribose; L-Leucine; Putrescine; L-Histidine; myo-Inositol; N-Acetyl-D-glucosamine; L-Proline; L-Amino acid; D-Mannose; Cobalt ion; D-Xylose; L-Valine; Cellobiose; L-Threonine; Maltose; Adenosine; Lactose; Nitrate; Taurine; Riboflavin; L-Arabinose; HCO3-; Nickel; Inosine; Uridine; Spermidine; Thiosulfate; Deoxyguanosine; D-Galacturonate; Lipopolysaccharide; Thiamine; Xylitol; Guanosine; Mannitol; L-Isoleucine; 5-Aminolevulinate; Pectate; Cytidine; Carnitine; L-Cystine; Raffinose; Erythritol; Deoxyuridine; Deoxyadenosine; Betaine; D-Sorbitol; D-Methionine; Phospholipid; Deoxycytidine; Choline sulfate; Cyclomaltodextrin; alpha,alpha-Trehalose; Orthophosphoric monoester; Hydroxyproline; Inositol 1-phosphate; 4-Trimethylammoniobutanoate; 4-Amino-5-hydroxymethyl-2-methylpyrimidine; Sodium cation; Cyanate; D-Allose; Phthalate; Xylobiose; Bacitracin; Chitobiose; Nopaline; D-Rhamnose; Xanthosine; Lipoprotein; Maltotriose; Maltodextrin; Oleandomycin; Isomaltotriose; Digalacturonate; 2-Aminoethylphosphonate; Galactose oligosaccharide; Methyl beta-D-galactoside; (E)-4-(Trimethylammonio)but-2-enoate; Octopine; Ciprofloxacin; Melibiose; Deoxyinosine; Vitamin B12; Fe(III)hydroxamate; Fe(III)dicitrate; Fe-enterobactin; Molybdate; Norfloxacin; Capsular polysaccharide; Lipo-oligosaccharide; Teichoic acid; Hemine; Sparfloxacin; Moxifloxacin; Polymyxin B; Colistin sulfate; Fe2+; Fe3+; Alkanesulfonate; Coelichelin; AI-2; Mannopine; Nickel(2+); N-Formyl-4-amino-5-aminomethyl-2-methylpyrimidine; alpha-1,5-L-Arabinobiose; alpha-1,5-L-Arabinotriose; alpha-1,5-L-Arabinotetraose; Aldotetraouronic acid; Tungstate; D-Galactofuranose; S-Methyl-L-cysteine; Maltotetraose
